MegaModel for ASV01569 from 3 GCFs (ModelSEED/ProjectNotebooks): Pyruvate metabolism
Organism: Lactobacillus ultunensis DSM 16047
11 reactions and 17 genes.
The model file names no subsystems; reactions are grouped by the subsystem or pathway that their identifiers have in BiGG, VMH, KEGG or MetaCyc, so a group may be only a fragment of its pathway.

1. acetate kinase, EC 2.7.2.1
   Acetate + ATP <-> Acetyl phosphate + ADP  (cytosol)
   Genes: 525365.3.peg.10 or 525365.3.peg.36 or 525365.3.peg.817

2. phosphotransacetylase, EC 2.3.1.8
   Acetyl-CoA + phosphate <-> Acetyl phosphate + CoA  (cytosol)
   Genes: 525365.3.peg.755

3. alcohol dehydrogenase (ethanol), EC 1.1.1.1, 1.1.1.71
   Ethanol + NAD+ <-> Acetaldehyde + H+ + NADH  (cytosol)
   Genes: 525365.3.peg.185 or 525365.3.peg.8

4. acetaldehyde dehydrogenase (acetylating), EC 1.2.1.10
   Acetaldehyde + CoA + NAD+ <-> Acetyl-CoA + H+ + NADH  (cytosol)
   Genes: 525365.3.peg.8

5. Acetyl-CoA:carbon-dioxide ligase (ADP-forming), EC 6.4.1.2
   Carboxybiotin-carboxyl-carrier protein + Acetyl-CoA -> Holocarboxylase (biotin covalent bound to Lys residue of apoC) + Malonyl-CoA  (cytosol)
   Genes: 525365.3.peg.1447 and 525365.3.peg.1448

6. D-Lactate dehydrogenase irreversible, EC 1.1.2.4, 1.1.2.5
   2 Ferricytochrome c + D-lactate -> 2 Ferrocytochrome C + 2 H+ + Pyruvate  (cytosol)
   Genes: 525365.3.peg.782

7. D-Lactate Dehydrogenase, EC 1.1.1.28
   D-lactate + NAD+ <-> H+ + NADH + Pyruvate  (cytosol)
   Genes: 525365.3.peg.782

8. L-Lactate dehydrogenase, irreversible
   2 Ferricytochrome c + L-lactate -> 2 Ferrocytochrome C + 2 H+ + Pyruvate  (cytosol)
   Genes: 525365.3.peg.1506 or 525365.3.peg.1732 or 525365.3.peg.216

9. phosphoenolpyruvate carboxylase, reversible, EC 4.1.1.31
   H+ + Oxaloacetate + phosphate <-> CO2 + H2O + Phosphoenolpyruvate  (cytosol)
   Genes: 525365.3.peg.463

10. Oxaloacetate Decarboxylase, EC 1.1.1.38, 1.1.1.40, 4.1.1.-, 4.1.1.3
   H+ + Oxaloacetate -> CO2 + Pyruvate  (cytosol)
   Genes: LAC30SC_RS06165 or WP_013642016.1

11. Pyrophosphate:acetate phosphotransferase
   Acetate + Diphosphate -> Acetyl phosphate + phosphate  (cytosol)
   Genes: WP_013438108.1 or LAC30SC_RS06755